A KEGG organism pathway
Organism: Burkholderia thailandensis E444 (Prokaryotes > Bacteria > Betaproteobacteria > Burkholderia) (part 3 of 3)
Derived from the reference map by orthology, which does not show that the pathway is active here.

## Further reactions
2,4,6/3,5-Pentahydroxycyclohexanone <=> 3D-3,5/4-Trihydroxycyclohexane-1,2-dione. 2,4,6/3,5-Pentahydroxycyclohexanone <=> 3D-3,5/4-Trihydroxycyclohexane-1,2-dione + H2O (R02782, EC 4.2.1.44). Catalysed by inosose dehydratase: BTJ_1077.
3D-3,5/4-Trihydroxycyclohexane-1,2-dione <=> 5-Deoxy-D-glucuronate. 3D-3,5/4-Trihydroxycyclohexane-1,2-dione + H2O <=> 5-Deoxy-D-glucuronate (R08603, EC 3.7.1.22). Catalysed by 3D-(3,5/4)-trihydroxycyclohexane-1,2-dione acylhydrolase (decyclizing): BTJ_1076.
5-Deoxy-D-glucuronate <=> 2-Deoxy-5-keto-D-gluconic acid (R08503, EC 5.3.1.30). Catalysed by 5-deoxy-glucuronate isomerase: BTJ_1078.
2-Deoxy-5-keto-D-gluconic acid <=> 2-Deoxy-5-keto-D-gluconic acid 6-phosphate. 2-Deoxy-5-keto-D-gluconic acid + ATP <=> 2-Deoxy-5-keto-D-gluconic acid 6-phosphate + ADP (R05661, EC 2.7.1.92). Catalysed by 5-dehydro-2-deoxygluconokinase: BTJ_1075.
Benzoyl phosphate <=> Benzoate. Benzoyl phosphate + H2O <=> Benzoate + Orthophosphate (R01421, EC 3.6.1.7). Catalysed by acylphosphatase: acyP (BTJ_4184).
Cholesterol <=> Cholest-4-en-3-one. Cholesterol + Oxygen <=> Cholest-4-en-3-one + Hydrogen peroxide (R01459, EC 1.1.3.6). Catalysed by cholesterol oxidase: BTJ_4252.
Pyridoxamine <=> Pyridoxal. Pyridoxamine + H2O + Oxygen <=> Pyridoxal + Ammonia + Hydrogen peroxide (R01710, EC 1.4.3.5). Catalysed by pyridoxamine 5'-phosphate oxidase: pdxH (BTJ_1705).
Pyridoxine <=> Pyridoxal. Pyridoxine + Oxygen <=> Pyridoxal + Hydrogen peroxide (R01711, EC 1.4.3.5). Catalysed by pyridoxamine 5'-phosphate oxidase: pdxH.
L-Homoserine <=> O-Phospho-L-homoserine. ATP + L-Homoserine <=> ADP + O-Phospho-L-homoserine (R01771, EC 2.7.1.39). Catalysed by homoserine kinase type II: thrB (BTJ_4927).
O-Phospho-L-homoserine <=> L-Threonine. O-Phospho-L-homoserine + H2O <=> L-Threonine + Orthophosphate (R01466, EC 4.2.3.1). Catalysed by threonine synthase: thrC (BTJ_637).
L-Threonine <=> Glycine. L-Threonine <=> Glycine + Acetaldehyde (R00751, EC 4.1.2.48). Catalysed by threonine aldolase: ltaE (BTJ_4086).
L-Homoserine <=> L-Aspartate 4-semialdehyde. L-Homoserine + NAD+ <=> L-Aspartate 4-semialdehyde + NADH + H+ (R01773, EC 1.1.1.3). Catalysed by homoserine dehydrogenase: BTJ_636.
L-Homoserine <=> L-Aspartate 4-semialdehyde. L-Homoserine + NADP+ <=> L-Aspartate 4-semialdehyde + NADPH + H+ (R01775, EC 1.1.1.3). Catalysed by homoserine dehydrogenase: BTJ_636.
L-Homoserine <=> O-Succinyl-L-homoserine. Succinyl-CoA + L-Homoserine <=> CoA + O-Succinyl-L-homoserine (R01777, EC 2.3.1.46). Catalysed by homoserine O-acetyltransferase/O-succinyltransferase: metX (BTJ_2302).
2,4-Diketo-3-deoxy-L-fuconate <=> (S)-Lactate. 2,4-Diketo-3-deoxy-L-fuconate + H2O <=> (S)-Lactate + Pyruvate (R10691, EC 3.7.1.26). Catalysed by 2,4-didehydro-3-deoxy-L-rhamnonate hydrolase: BTJ_3515.
(4R,7R)-4-Isopropenyl-7-methyl-2-oxo-oxepanone <=> (3R)-6-Hydroxy-3-isopropenyl-heptanoate. (4R,7R)-4-Isopropenyl-7-methyl-2-oxo-oxepanone + H2O <=> (3R)-6-Hydroxy-3-isopropenyl-heptanoate (R06390, EC 3.1.1.83). Catalysed by epsilon-lactone hydrolase: BTJ_1923, BTJ_795.
epsilon-Caprolactone <=> 6-Hydroxyhexanoic acid. epsilon-Caprolactone + H2O <=> 6-Hydroxyhexanoic acid (R03751, EC 3.1.1.83). Catalysed by epsilon-lactone hydrolase: BTJ_1923, BTJ_795.
4-Hydroxyphenylacetate <=> 3,4-Dihydroxyphenylacetate. 4-Hydroxyphenylacetate + Oxygen + NADH + H+ <=> 3,4-Dihydroxyphenylacetate + NAD+ + H2O (R02698, EC 1.14.14.9). Catalysed by flavin reductase (NADH): hpaC (BTJ_4646).
N-Succinyl-LL-2,6-diaminoheptanedioate <=> LL-2,6-Diaminoheptanedioate. N-Succinyl-LL-2,6-diaminoheptanedioate + H2O <=> Succinate + LL-2,6-Diaminoheptanedioate (R02734, EC 3.5.1.18). Catalysed by succinyl-diaminopimelate desuccinylase: dapE (BTJ_459).
LL-2,6-Diaminoheptanedioate <=> meso-2,6-Diaminoheptanedioate (R02735, EC 5.1.1.7). Catalysed by diaminopimelate epimerase: dapF (BTJ_2288).
meso-2,6-Diaminoheptanedioate <=> L-Lysine. meso-2,6-Diaminoheptanedioate <=> L-Lysine + CO2 (R00451, EC 4.1.1.20). Catalysed by diaminopimelate decarboxylase: lysA (BTJ_2731), BTJ_4033.
L-Fuculose 1-phosphate <=> (S)-Lactaldehyde + Glycerone phosphate. L-Fuculose 1-phosphate <=> Glycerone phosphate + (S)-Lactaldehyde (R02262, EC 4.1.2.17). Catalysed by L-fuculose-phosphate aldolase: BTJ_1619.
D-Fructose <=> D-Fructose 1-phosphate. Protein N(pi)-phospho-L-histidine + D-Fructose <=> Protein histidine + D-Fructose 1-phosphate (R03232, EC 2.7.1.202). Catalysed by fructose PTS system EIIBC or EIIC component: fruA (BTJ_5229).
2-Carboxy-2,5-dihydro-5-oxofuran-2-acetate <=> 3-Carboxy-cis,cis-muconate (R03307, EC 5.5.1.2). Catalysed by 3-carboxy-cis,cis-muconate cycloisomerase: pcaB (BTJ_4369).
2-Carboxy-2,5-dihydro-5-oxofuran-2-acetate <=> 2-Oxo-2,3-dihydrofuran-5-acetate. 2-Carboxy-2,5-dihydro-5-oxofuran-2-acetate <=> 2-Oxo-2,3-dihydrofuran-5-acetate + CO2 (R03470, EC 4.1.1.44). Catalysed by 4-carboxymuconolactone decarboxylase: BTJ_4298, pcaC (BTJ_4371), BTJ_5687, BTJ_647.
Geranoyl-CoA <=> 3-(4-Methylpent-3-en-1-yl)pent-2-enedioyl-CoA. ATP + Geranoyl-CoA + HCO3- <=> ADP + Orthophosphate + 3-(4-Methylpent-3-en-1-yl)pent-2-enedioyl-CoA (R03494, EC 6.4.1.5). Catalysed by geranyl-CoA carboxylase alpha subunit: BTJ_4617; geranyl-CoA carboxylase beta subunit: BTJ_4620.
3-(4-Methylpent-3-en-1-yl)pent-2-enedioyl-CoA <=> 3-Hydroxy-3-(4-methylpent-3-en-1-yl)glutaryl-CoA. 3-Hydroxy-3-(4-methylpent-3-en-1-yl)glutaryl-CoA <=> 3-(4-Methylpent-3-en-1-yl)pent-2-enedioyl-CoA + H2O (R03493, EC 4.2.1.57). Catalysed by isohexenylglutaconyl-CoA hydratase: BTJ_4618.
3-Hydroxy-3-(4-methylpent-3-en-1-yl)glutaryl-CoA <=> 7-Methyl-3-oxo-6-octenoyl-CoA. 3-Hydroxy-3-(4-methylpent-3-en-1-yl)glutaryl-CoA <=> 7-Methyl-3-oxo-6-octenoyl-CoA + Acetate (R08090, EC 4.1.3.4). Catalysed by hydroxymethylglutaryl-CoA lyase: BTJ_2151.
7-Methyl-3-oxo-6-octenoyl-CoA <=> 5-Methylhex-4-enoyl-CoA + Acetyl-CoA. 7-Methyl-3-oxo-6-octenoyl-CoA + CoA <=> 5-Methylhex-4-enoyl-CoA + Acetyl-CoA (R08091, EC 2.3.1.16). Catalysed by acetyl-CoA acyltransferase: BTJ_1897, BTJ_4066.
(2E)-5-Methylhexa-2,4-dienoyl-CoA <=> 3-Hydroxy-5-methylhex-4-enoyl-CoA. (2E)-5-Methylhexa-2,4-dienoyl-CoA + H2O <=> 3-Hydroxy-5-methylhex-4-enoyl-CoA (R08093, EC 4.2.1.17). Catalysed by enoyl-CoA hydratase: BTJ_2863; 3-hydroxyacyl-CoA dehydrogenase / enoyl-CoA hydratase / 3-hydroxybutyryl-CoA epimerase: BTJ_2364.
3-Hydroxy-5-methylhex-4-enoyl-CoA <=> 5-Methyl-3-oxo-4-hexenoyl-CoA. 3-Hydroxy-5-methylhex-4-enoyl-CoA + NAD+ <=> 5-Methyl-3-oxo-4-hexenoyl-CoA + NADH + H+ (R08094, EC 1.1.1.35). Catalysed by 3-hydroxyacyl-CoA dehydrogenase / enoyl-CoA hydratase / 3-hydroxybutyryl-CoA epimerase: BTJ_2364.
5-Methyl-3-oxo-4-hexenoyl-CoA <=> 3-Methylcrotonyl-CoA. 5-Methyl-3-oxo-4-hexenoyl-CoA + CoA <=> 3-Methylcrotonyl-CoA + Acetyl-CoA (R08095, EC 2.3.1.16). Catalysed by acetyl-CoA acyltransferase: BTJ_1897, BTJ_4066.
4-Hydroxyphenylglyoxylate <=> 4-Hydroxybenzaldehyde. 4-Hydroxyphenylglyoxylate <=> 4-Hydroxybenzaldehyde + CO2 (R02672, EC 4.1.1.7). Catalysed by benzoylformate decarboxylase: mdlC (BTJ_1717).
2-Aminoethylphosphonate <=> Phosphonoacetaldehyde. 2-Aminoethylphosphonate + Pyruvate <=> Phosphonoacetaldehyde + L-Alanine (R04152, EC 2.6.1.37). Catalysed by 2-aminoethylphosphonate-pyruvate transaminase: BTJ_3822, phnW (BTJ_3987).
O-Phospho-L-serine <=> 3-Phosphonooxypyruvate. O-Phospho-L-serine + 2-Oxoglutarate <=> 3-Phosphonooxypyruvate + L-Glutamate (R04173, EC 2.6.1.52). Catalysed by phosphoserine aminotransferase: serC (BTJ_30), serC (BTJ_410).
2,3,4,5-Tetrahydrodipicolinate <=> (2S,4S)-4-Hydroxy-2,3,4,5-tetrahydrodipicolinate. 2,3,4,5-Tetrahydrodipicolinate + NAD+ + H2O <=> (2S,4S)-4-Hydroxy-2,3,4,5-tetrahydrodipicolinate + NADH + H+ (R04198, EC 1.17.1.8). Catalysed by 4-hydroxy-tetrahydrodipicolinate reductase: dapB (BTJ_2971).
2,3,4,5-Tetrahydrodipicolinate <=> (2S,4S)-4-Hydroxy-2,3,4,5-tetrahydrodipicolinate. 2,3,4,5-Tetrahydrodipicolinate + NADP+ + H2O <=> (2S,4S)-4-Hydroxy-2,3,4,5-tetrahydrodipicolinate + NADPH + H+ (R04199, EC 1.17.1.8). Catalysed by 4-hydroxy-tetrahydrodipicolinate reductase: dapB.
3-Chloro-cis,cis-muconate <=> Protoanemonin. 3-Chloro-cis,cis-muconate <=> Protoanemonin + Hydrochloric acid + CO2 (R05390, EC 5.5.1.1). Catalysed by muconate cycloisomerase: catB.
Protoanemonin <=> cis-Acetylacrylate. Protoanemonin + H2O <=> cis-Acetylacrylate (R05510, EC 3.1.1.45). Catalysed by carboxymethylenebutenolidase: BTJ_2594, BTJ_4935.
2,3,4,5-Tetrahydrodipicolinate <=> N-Succinyl-2-L-amino-6-oxoheptanedioate. Succinyl-CoA + 2,3,4,5-Tetrahydrodipicolinate + H2O <=> CoA + N-Succinyl-2-L-amino-6-oxoheptanedioate (R04365, EC 2.3.1.117). Catalysed by 2,3,4,5-tetrahydropyridine-2,6-dicarboxylate N-succinyltransferase: dapD (BTJ_461).
N-Succinyl-LL-2,6-diaminoheptanedioate <=> N-Succinyl-2-L-amino-6-oxoheptanedioate. N-Succinyl-LL-2,6-diaminoheptanedioate + 2-Oxoglutarate <=> N-Succinyl-2-L-amino-6-oxoheptanedioate + L-Glutamate (R04475, EC 2.6.1.17). Catalysed by acetylornithine/N-succinyldiaminopimelate aminotransferase: argD (BTJ_1630); N-succinyldiaminopimelate aminotransferase: dapC (BTJ_462).
cis-4-Carboxymethylenebut-2-en-4-olide <=> 2-Maleylacetate. cis-4-Carboxymethylenebut-2-en-4-olide + H2O <=> 2-Maleylacetate (R03893, EC 3.1.1.45). Catalysed by carboxymethylenebutenolidase: BTJ_2594, BTJ_4935.
Chloroacetaldehyde <=> Chloroacetic acid. Chloroacetaldehyde + NAD+ + H2O <=> Chloroacetic acid + NADH + H+ (R05286, EC 1.2.1.3). Catalysed by aldehyde dehydrogenase (NAD+): BTJ_1546, BTJ_707.
Chloroacetic acid <=> Glycolate. Chloroacetic acid + H2O <=> Glycolate + Hydrochloric acid (R05287, EC 3.8.1.2, 3.8.1.3). Catalysed by 2-haloacid dehalogenase: BTJ_2835, dehII (BTJ_439), dehII (BTJ_4830); haloacetate dehalogenase: BTJ_2156.
4-Methylmuconolactone <=> 3-Methyl-cis,cis-hexadienedioate (R05300, EC 5.5.1.1). Catalysed by muconate cycloisomerase: catB.
trans-3-Chloro-2-propene-1-ol <=> trans-3-Chloroallyl aldehyde. trans-3-Chloro-2-propene-1-ol + NAD+ <=> trans-3-Chloroallyl aldehyde + NADH + H+ (R05233, EC 1.1.1.1). Catalysed by S-(hydroxymethyl)glutathione dehydrogenase / alcohol dehydrogenase: BTJ_1740; alcohol dehydrogenase, propanol-preferring: BTJ_4755, BTJ_4784; alcohol dehydrogenase: BTJ_774.
trans-3-Chloroallyl aldehyde <=> trans-3-Chloroacrylic acid. trans-3-Chloroallyl aldehyde + H2O <=> trans-3-Chloroacrylic acid + 2 H+ (R05237, EC 1.2.1.3). Catalysed by aldehyde dehydrogenase (NAD+): BTJ_1546, BTJ_707.
cis-3-Chloro-2-propene-1-ol <=> cis-3-Chloroallyl aldehyde. cis-3-Chloro-2-propene-1-ol + NAD+ <=> cis-3-Chloroallyl aldehyde + NADH + H+ (R05234, EC 1.1.1.1). Catalysed by S-(hydroxymethyl)glutathione dehydrogenase / alcohol dehydrogenase: BTJ_1740; alcohol dehydrogenase, propanol-preferring: BTJ_4755, BTJ_4784; alcohol dehydrogenase: BTJ_774.
cis-3-Chloroallyl aldehyde <=> cis-3-Chloroacrylic acid. cis-3-Chloroallyl aldehyde + H2O <=> cis-3-Chloroacrylic acid + 2 H+ (R05238, EC 1.2.1.3). Catalysed by aldehyde dehydrogenase (NAD+): BTJ_1546, BTJ_707.
Phenylacetaldehyde <=> Phenylacetic acid. Phenylacetaldehyde + NAD+ + H2O <=> Phenylacetic acid + NADH + H+ (R02536, EC 1.2.1.39). Catalysed by phenylacetaldehyde dehydrogenase: BTJ_2376, feaB (BTJ_3451), BTJ_4660.
Benzoylacetyl-CoA <=> Benzoyl-CoA. Benzoylacetyl-CoA + CoA <=> Benzoyl-CoA + Acetyl-CoA (R05506, EC 2.3.1.16). Catalysed by acetyl-CoA acyltransferase: BTJ_1897, BTJ_4066.
3-(3-Hydroxyphenyl)propanoic acid <=> 3-(2,3-Dihydroxyphenyl)propanoate. 3-(3-Hydroxyphenyl)propanoic acid + Oxygen + NADH + H+ <=> 3-(2,3-Dihydroxyphenyl)propanoate + H2O + NAD+ (R06786, EC 1.14.13.127). Catalysed by 3-(3-hydroxy-phenyl)propionate hydroxylase: BTJ_3156.
Phenylpropanoate <=> cis-3-(Carboxy-ethyl)-3,5-cyclo-hexadiene-1,2-diol. Phenylpropanoate + Oxygen + NADH + H+ <=> cis-3-(Carboxy-ethyl)-3,5-cyclo-hexadiene-1,2-diol + NAD+ (R06782, EC 1.14.12.19). Catalysed by 3-phenylpropionate/trans-cinnamate dioxygenase ferredoxin reductase component: BTJ_3410; 3-phenylpropionate/trans-cinnamate dioxygenase ferredoxin component: BTJ_3422.
4-Chlorocatechol <=> 3-Chloro-cis,cis-muconate. 4-Chlorocatechol + Oxygen <=> 3-Chloro-cis,cis-muconate (R04258, EC 1.13.11.1). Catalysed by catechol 1,2-dioxygenase: catA.
cis-2-Chloro-4-carboxymethylenebut-2-en-1,4-olide <=> 2-Chloromaleylacetate. cis-2-Chloro-4-carboxymethylenebut-2-en-1,4-olide + H2O <=> 2-Chloromaleylacetate (R05511, EC 3.1.1.45). Catalysed by carboxymethylenebutenolidase: BTJ_2594, BTJ_4935.
trans-4-Carboxymethylenebut-2-en-4-olide <=> 2-Maleylacetate. trans-4-Carboxymethylenebut-2-en-4-olide + H2O <=> 2-Maleylacetate (R06838, EC 3.1.1.45). Catalysed by carboxymethylenebutenolidase: BTJ_2594, BTJ_4935.
Biuret <=> Urea-1-carboxylate. Biuret + H2O <=> Urea-1-carboxylate + Ammonia (R05563, EC 3.5.1.84). Catalysed by biuret amidohydrolase: BTJ_4791.
Ferulate <=> Feruloyl-CoA. Ferulate + CoA + ATP <=> Feruloyl-CoA + Products of ATP breakdown (R05744, EC 6.2.1.34). Catalysed by trans-feruloyl-CoA synthase: BTJ_2471.
N-Cyclohexylformamide <=> Cyclohexyl isocyanide. N-Cyclohexylformamide <=> Cyclohexyl isocyanide + H2O (R05771, EC 4.2.1.103). Catalysed by cyclohexyl-isocyanide hydratase: BTJ_4838.
(4S,7R)-4-Isopropenyl-7-methyl-2-oxo-oxepanone <=> (3S)-6-Hydroxy-3-isopropenyl-heptanoate. (4S,7R)-4-Isopropenyl-7-methyl-2-oxo-oxepanone + H2O <=> (3S)-6-Hydroxy-3-isopropenyl-heptanoate (R06392, EC 3.1.1.83). Catalysed by epsilon-lactone hydrolase: BTJ_1923, BTJ_795.
2,5-Dichloro-carboxymethylenebut-2-en-4-olide <=> 2,5-Dichloro-4-oxohex-2-enedioate. 2,5-Dichloro-carboxymethylenebut-2-en-4-olide + H2O <=> 2,5-Dichloro-4-oxohex-2-enedioate (R06835, EC 3.1.1.45). Catalysed by carboxymethylenebutenolidase: BTJ_2594, BTJ_4935.
4-Hydroxyphenacyl alcohol <=> 4-Hydroxybenzoate. 4-Hydroxyphenacyl alcohol + Oxygen <=> 4-Hydroxybenzoate + Formate (R01305, EC 1.13.11.41). Catalysed by 2,4'-dihydroxyacetophenone dioxygenase: BTJ_3573.
1-Hydroxymethylnaphthalene <=> 1-Naphthaldehyde. 1-Hydroxymethylnaphthalene + NAD+ <=> 1-Naphthaldehyde + NADH + H+ (R06917, EC 1.1.1.1). Catalysed by S-(hydroxymethyl)glutathione dehydrogenase / alcohol dehydrogenase: BTJ_1740; alcohol dehydrogenase, propanol-preferring: BTJ_4755, BTJ_4784; alcohol dehydrogenase: BTJ_774.
(2-Naphthyl)methanol <=> 2-Naphthaldehyde. (2-Naphthyl)methanol + NAD+ <=> 2-Naphthaldehyde + NADH + H+ (R06927, EC 1.1.1.1). Catalysed by S-(hydroxymethyl)glutathione dehydrogenase / alcohol dehydrogenase: BTJ_1740; alcohol dehydrogenase, propanol-preferring: BTJ_4755, BTJ_4784; alcohol dehydrogenase: BTJ_774.
2-Phenylacetamide <=> Phenylacetic acid. 2-Phenylacetamide + H2O <=> Phenylacetic acid + Ammonia (R02540, EC 3.5.1.4). Catalysed by amidase: BTJ_1376, BTJ_2593, BTJ_3396, BTJ_3405, BTJ_4277, BTJ_4650, BTJ_5041.
alpha-Oxo-benzeneacetic acid <=> Benzaldehyde. alpha-Oxo-benzeneacetic acid <=> Benzaldehyde + CO2 (R01764, EC 4.1.1.7). Catalysed by benzoylformate decarboxylase: mdlC.
Thiobenzamide <=> Thiobenzamide S-oxide. Thiobenzamide + Oxygen + NADPH + H+ <=> Thiobenzamide S-oxide + NADP+ + H2O (R07836, EC 1.14.13.-). Catalysed by monooxygenase: ethA (BTJ_4729).
Thiobenzamide S-oxide <=> Thiobenzamide S,S-dioxide. Thiobenzamide S-oxide + NADPH + H+ + Oxygen <=> Thiobenzamide S,S-dioxide + NADP+ + H2O (R07837, EC 1.14.13.-). Catalysed by monooxygenase: ethA.
Benzamide <=> Benzoate. Benzamide + H2O <=> Benzoate + Ammonia (R05590, EC 3.5.1.4). Catalysed by amidase: BTJ_1376, BTJ_2593, BTJ_3396, BTJ_3405, BTJ_4277, BTJ_4650, BTJ_5041.
Trinitrotoluene <=> 4-Hydroxylamino-2,6-dinitrotoluene. Trinitrotoluene + 2 NADPH + 2 H+ <=> 4-Hydroxylamino-2,6-dinitrotoluene + 2 NADP+ + H2O (R08014, EC 1.-.-.-). Catalysed by N-ethylmaleimide reductase: BTJ_4092.
Trinitrotoluene <=> 4-Hydroxylamino-2,6-dinitrotoluene. Trinitrotoluene + 2 NADH + 2 H+ <=> 4-Hydroxylamino-2,6-dinitrotoluene + 2 NAD+ + H2O (R08017, EC 1.-.-.-). Catalysed by N-ethylmaleimide reductase: BTJ_4092.
Trinitrotoluene <=> 2-Hydroxylamino-4,6-dinitrotoluene. Trinitrotoluene + 2 NADH + 2 H+ <=> 2-Hydroxylamino-4,6-dinitrotoluene + 2 NAD+ + H2O (R08042, EC 1.-.-.-). Catalysed by N-ethylmaleimide reductase: BTJ_4092.
Links (R)-(+)-Citronellal and Citronellate. (R)-(+)-Citronellal + NAD+ + H2O <=> Citronellate + NADH + H+ (R08087, EC 1.2.1.-). Catalysed by citronellol/citronellal dehydrogenase: pecR (BTJ_4621).
Citronellyl-CoA <=> Geranoyl-CoA. Citronellyl-CoA + Acceptor <=> Geranoyl-CoA + Reduced acceptor (R08089, EC 1.3.99.-). Catalysed by citronellyl-CoA dehydrogenase: BTJ_4619.
Links (S)-(-)-Citronellal and Citronellate. (S)-(-)-Citronellal + NAD+ + H2O <=> Citronellate + NADH + H+ (R08096, EC 1.2.1.-). Catalysed by citronellol/citronellal dehydrogenase: pecR.
2-Fluorobenzoate <=> 2-Fluorocyclohexadiene-cis,cis-1,2-diol-1-carboxylate. 2-Fluorobenzoate + NADH + H+ + Oxygen <=> 2-Fluorocyclohexadiene-cis,cis-1,2-diol-1-carboxylate + NAD+ (R08100, EC 1.14.12.10). Catalysed by benzoate/toluate 1,2-dioxygenase subunit alpha: benA; benzoate/toluate 1,2-dioxygenase subunit beta: benB; benzoate/toluate 1,2-dioxygenase reductase component: benC.
2-Fluorobenzoate <=> 6-Fluorocyclohexadiene-cis,cis-1,2-diol-1-carboxylate. 2-Fluorobenzoate + NADH + H+ + Oxygen <=> 6-Fluorocyclohexadiene-cis,cis-1,2-diol-1-carboxylate + NAD+ (R08101, EC 1.14.12.10). Catalysed by benzoate/toluate 1,2-dioxygenase subunit alpha: benA; benzoate/toluate 1,2-dioxygenase subunit beta: benB; benzoate/toluate 1,2-dioxygenase reductase component: benC.
3-Fluorocatechol <=> 2-Fluoro-cis,cis-muconate. 3-Fluorocatechol + Oxygen <=> 2-Fluoro-cis,cis-muconate (R08114, EC 1.13.11.1). Catalysed by catechol 1,2-dioxygenase: catA.
5-Fluoromuconolactone <=> 2-Maleylacetate. 5-Fluoromuconolactone + H2O <=> 2-Maleylacetate + Hydrofluoric acid (R08120, EC 3.1.1.45). Catalysed by carboxymethylenebutenolidase: BTJ_2594, BTJ_4935.
4-Fluorocatechol <=> 3-Fluoro-cis,cis-muconate. 4-Fluorocatechol + Oxygen <=> 3-Fluoro-cis,cis-muconate (R08115, EC 1.13.11.1). Catalysed by catechol 1,2-dioxygenase: catA.
3-Fluoro-cis,cis-muconate <=> 4-Fluoromuconolactone (R08116, EC 5.5.1.1). Catalysed by muconate cycloisomerase: catB.
4-Fluoromuconolactone <=> 2-Maleylacetate. 4-Fluoromuconolactone + H2O <=> 2-Maleylacetate + Hydrofluoric acid (R08121, EC 3.1.1.45). Catalysed by carboxymethylenebutenolidase: BTJ_2594, BTJ_4935.
3-Fluorobenzoate <=> 3-Fluorocyclohexadiene-cis,cis-1,2-diol-1-carboxylate. 3-Fluorobenzoate + NADH + Oxygen + H+ <=> 3-Fluorocyclohexadiene-cis,cis-1,2-diol-1-carboxylate + NAD+ (R08108, EC 1.14.12.10). Catalysed by benzoate/toluate 1,2-dioxygenase subunit alpha: benA; benzoate/toluate 1,2-dioxygenase subunit beta: benB; benzoate/toluate 1,2-dioxygenase reductase component: benC.
3-Fluorocyclohexadiene-cis,cis-1,2-diol-1-carboxylate <=> 3-Fluorocatechol. 3-Fluorocyclohexadiene-cis,cis-1,2-diol-1-carboxylate + NAD+ <=> 3-Fluorocatechol + NADH + CO2 + H+ (R08111, EC 1.3.1.25). Catalysed by dihydroxycyclohexadiene carboxylate dehydrogenase: BTJ_4794.
3-Fluorobenzoate <=> 5-Fluorocyclohexadiene-cis,cis-1,2-diol-1-carboxylate. 3-Fluorobenzoate + NADH + H+ + Oxygen <=> 5-Fluorocyclohexadiene-cis,cis-1,2-diol-1-carboxylate + NAD+ (R08109, EC 1.14.12.10). Catalysed by benzoate/toluate 1,2-dioxygenase subunit alpha: benA; benzoate/toluate 1,2-dioxygenase subunit beta: benB; benzoate/toluate 1,2-dioxygenase reductase component: benC.
5-Fluorocyclohexadiene-cis,cis-1,2-diol-1-carboxylate <=> 4-Fluorocatechol. 5-Fluorocyclohexadiene-cis,cis-1,2-diol-1-carboxylate + NAD+ <=> 4-Fluorocatechol + NADH + CO2 + H+ (R08112, EC 1.3.1.25). Catalysed by dihydroxycyclohexadiene carboxylate dehydrogenase: BTJ_4794.
4-Fluorobenzoate <=> 4-Fluorocyclohexadiene-cis,cis-1,2-diol-1-carboxylate. 4-Fluorobenzoate + NADH + H+ + Oxygen <=> 4-Fluorocyclohexadiene-cis,cis-1,2-diol-1-carboxylate + NAD+ (R08110, EC 1.14.12.10). Catalysed by benzoate/toluate 1,2-dioxygenase subunit alpha: benA; benzoate/toluate 1,2-dioxygenase subunit beta: benB; benzoate/toluate 1,2-dioxygenase reductase component: benC.
4-Fluorocyclohexadiene-cis,cis-1,2-diol-1-carboxylate <=> 4-Fluorocatechol. 4-Fluorocyclohexadiene-cis,cis-1,2-diol-1-carboxylate + NAD+ <=> 4-Fluorocatechol + NADH + CO2 + H+ (R08113, EC 1.3.1.25). Catalysed by dihydroxycyclohexadiene carboxylate dehydrogenase: BTJ_4794.
L-Fucono-1,5-lactone <=> L-Fuconate. L-Fucono-1,5-lactone + H2O <=> L-Fuconate (R10689, EC 3.1.1.120). Catalysed by L-fucono-1,5-lactonase: BTJ_3517.
2-Dehydro-3-deoxy-L-fuconate <=> 2,4-Diketo-3-deoxy-L-fuconate. 2-Dehydro-3-deoxy-L-fuconate + NAD+ <=> 2,4-Diketo-3-deoxy-L-fuconate + NADH + H+ (R10690, EC 1.1.1.434). Catalysed by 2-dehydro-3-deoxy-L-fuconate 4-dehydrogenase: BTJ_3516.
Tetrachlorocatechol <=> Tetrachloro-cis,cis-muconate. Tetrachlorocatechol + Oxygen <=> Tetrachloro-cis,cis-muconate (R09134, EC 1.13.11.1). Catalysed by catechol 1,2-dioxygenase: catA.
2,3,5-Trichlorodienelactone <=> 2,3,5-Trichloromaleylacetate. 2,3,5-Trichlorodienelactone + H2O <=> 2,3,5-Trichloromaleylacetate (R09136, EC 3.1.1.45). Catalysed by carboxymethylenebutenolidase: BTJ_2594, BTJ_4935.
3-Chloro-2-methyldienelactone <=> 3-Chloro-2-methylmaleylacetate. 3-Chloro-2-methyldienelactone + H2O <=> 3-Chloro-2-methylmaleylacetate (R09220, EC 3.1.1.45). Catalysed by carboxymethylenebutenolidase: BTJ_2594, BTJ_4935.
2-Chloro-5-methyl-cis-dienelactone <=> 2-Chloro-5-methylmaleylacetate. 2-Chloro-5-methyl-cis-dienelactone + H2O <=> 2-Chloro-5-methylmaleylacetate (R09222, EC 3.1.1.45). Catalysed by carboxymethylenebutenolidase: BTJ_2594, BTJ_4935.
1D-chiro-Inositol <=> 1-Keto-D-chiro-inositol. 1D-chiro-Inositol + NAD+ <=> 1-Keto-D-chiro-inositol + NADH + H+ (R09951, EC 1.1.1.369). Catalysed by myo-inositol 2-dehydrogenase / D-chiro-inositol 1-dehydrogenase: BTJ_1069, idhA.
scyllo-Inositol <=> 2,4,6/3,5-Pentahydroxycyclohexanone. scyllo-Inositol + NADP+ <=> 2,4,6/3,5-Pentahydroxycyclohexanone + NADPH + H+ (R09954, EC 1.1.1.-). Catalysed by scyllo-inositol 2-dehydrogenase (NADP+): BTJ_948.
Links beta-Citronellol and (R)-(+)-Citronellal. beta-Citronellol + NAD+ <=> (R)-(+)-Citronellal + NADH + H+ (R10125, EC 1.1.1.-). Catalysed by citronellol/citronellal dehydrogenase: pecR.
Links (-)-Citronellol and (S)-(-)-Citronellal. (-)-Citronellol + NAD+ <=> (S)-(-)-Citronellal + NADH + H+ (R10126, EC 1.1.1.-). Catalysed by citronellol/citronellal dehydrogenase: pecR.
Methanesulfonic acid <=> Sulfite. Methanesulfonic acid + Reduced FMN + Oxygen <=> FMN + Sulfite + H2O + Formaldehyde (R10206, EC 1.14.14.34, 1.14.14.5). Catalysed by FMN reductase: BTJ_5297; alkanesulfonate monooxygenase: ssuD (BTJ_936).
2,6-Dihydroxybenzoate <=> Resorcinol. 2,6-Dihydroxybenzoate <=> Resorcinol + CO2 (R11353, EC 4.1.1.103). Catalysed by gamma-resorcylate decarboxylase: BTJ_4106.
beta-L-Fucopyranose <=> L-Fucono-1,5-lactone. beta-L-Fucopyranose + NADP+ <=> L-Fucono-1,5-lactone + NADPH + H+ (R13105, EC 1.1.1.435). Catalysed by L-fucose dehydrogenase: BTJ_3514.
3,24-Dioxocholest-4-en-26-oyl-CoA <=> 3-Oxochol-4-en-24-oyl-CoA. 3,24-Dioxocholest-4-en-26-oyl-CoA + CoA <=> 3-Oxochol-4-en-24-oyl-CoA + Propanoyl-CoA (R13467, EC 2.3.1.16). Catalysed by acetyl-CoA acyltransferase: BTJ_1897, BTJ_4066.
3,22-Dioxochol-4-en-24-oyl-CoA <=> 3-Oxopregnene-20-carboxyl-CoA. 3,22-Dioxochol-4-en-24-oyl-CoA + CoA <=> 3-Oxopregnene-20-carboxyl-CoA + Acetyl-CoA (R13471, EC 2.3.1.16). Catalysed by acetyl-CoA acyltransferase: BTJ_1897, BTJ_4066.
3-[(3aS,4S,5R,7aS)-5-Hydroxy-7a-methyl-1-oxooctahydro-1H-inden-4-yl]-3-oxopropanoyl-CoA <=> (3aS,4S,5R,7aS)-5-Hydroxy-7a-methyl-1-oxooctahydro-1H-indene-4-carboxyl-CoA + Acetyl-CoA. 3-[(3aS,4S,5R,7aS)-5-Hydroxy-7a-methyl-1-oxooctahydro-1H-inden-4-yl]-3-oxopropanoyl-CoA + CoA <=> (3aS,4S,5R,7aS)-5-Hydroxy-7a-methyl-1-oxooctahydro-1H-indene-4-carboxyl-CoA + Acetyl-CoA (R13479, EC 2.3.1.16). Catalysed by acetyl-CoA acyltransferase: BTJ_1897, BTJ_4066.
9-Carboxy-6-methyl-3,7-dioxononanoyl-CoA <=> 7-Carboxy-4-methyl-5-oxoheptanoyl-CoA. 9-Carboxy-6-methyl-3,7-dioxononanoyl-CoA + CoA <=> 7-Carboxy-4-methyl-5-oxoheptanoyl-CoA + Acetyl-CoA (R13483, EC 2.3.1.16). Catalysed by acetyl-CoA acyltransferase: BTJ_1897, BTJ_4066.

## Other genes on the map
BTJ_2363: alpha-methylacyl-CoA racemase [K01796; EC 5.1.99.4]
fdx (BTJ_285): ferredoxin, 2Fe-2S type, ISC system [K04755]
sfnG (BTJ_3703): dimethyl sulfone monooxygenase SfnG [K17228; EC 1.14.14.35]
BTJ_4897: cupin domain protein [K26933; EC 4.2.99.25]

The pathway described above: Microbial metabolism in diverse environments - Burkholderia thailandensis E444
KEGG pathway btj01120

## Modules complete in this genome
Pentose phosphate pathway (Pentose phosphate cycle) (M00004)
Pentose phosphate pathway, oxidative phase, glucose-6P => ribulose-5P (M00006)
Pentose phosphate pathway, non-oxidative phase, fructose-6P => ribose-5P (M00007)
Entner-Doudoroff pathway, glucose-6P => glyceraldehyde-3P + pyruvate (M00008)
Assimilatory sulfate reduction, sulfate => H2S (M00176)
Assimilatory nitrate reduction, nitrate => ammonia (M00531)
Dissimilatory nitrate reduction, nitrate => ammonia (M00530)
Benzoate degradation, benzoate => catechol / methylbenzoate => methylcatechol (M00551)
Anthranilate degradation, anthranilate => catechol (M00637)
Catechol ortho-cleavage, catechol => 3-oxoadipate (M00568)
Phosphate acetyltransferase-acetate kinase pathway, acetyl-CoA => acetate (M00579)
CAM (Crassulacean acid metabolism), dark (M00168)
Methylcitrate cycle (M00982)
